# Cardiolipin Biosynthesis CL(i-14:0/a-13:0/a-21:0/i-24:0)[rac] (SMP0409436)

Organism: Mus musculus
Category: Metabolite Pathway / Metabolic

## Summary
Cardiolipin (CL) is an important component of the inner mitochondrial membrane where it constitutes about 20% of the total lipid composition. It is essential for the optimal function of numerous enzymes that are involved in mitochondrial energy metabolism (Wikipedia). Cardiolipin biosynthesis occurs mainly in the mitochondria, but there also exists an alternative synthesis route for CDP-diacylglycerol that takes place in the endoplasmic reticulum. This second route may supplement this pathway. All membrane-localized enzymes are coloured dark green in the image. First, dihydroxyacetone phosphate (or glycerone phosphate) from glycolysis is used by the cytosolic enzyme glycerol-3-phosphate dehydrogenase [NAD(+)] to synthesize sn-glycerol 3-phosphate. Second, the mitochondrial outer membrane enzyme glycerol-3-phosphate acyltransferase esterifies an acyl-group to the sn-1 position of sn-glycerol 3-phosphate to form 1-acyl-sn-glycerol 3-phosphate (lysophosphatidic acid or LPA). Third, the enzyme 1-acyl-sn-glycerol-3-phosphate acyltransferase converts LPA into phosphatidic acid (PA or 1,2-diacyl-sn-glycerol 3-phosphate) by esterifying an acyl-group to the sn-2 position of the glycerol backbone. PA is then transferred to the inner mitochondrial membrane to continue cardiolipin synthesis. Fourth, magnesium-dependent phosphatidate cytidylyltransferase catalyzes the conversion of PA into CDP-diacylglycerol. Fifth, CDP-diacylglycerol--glycerol-3-phosphate 3-phosphatidyltransferase synthesizes phosphatidylglycerophosphate (PGP). Sixth, phosphatidylglycerophosphatase and protein-tyrosine phosphatase dephosphorylates PGP to form phosphatidylglycerol (PG). Last, cardiolipin synthase catalyzes the synthesis of cardiolipin by transferring a phosphatidyl group from a second CDP-diacylglycerol to PG. It requires a divalent metal cation cofactor.

## References
PMID 3027100, PMID 3755721, PMID 3015943, PMID 1721057, PMID 16682971, PMID 16141072